Marvinbryantia_formatexigens_I_52_DSM_14469 (opencobra/cobratoolbox): Tyrosine metabolism
Organism: Marvinbryantia formatexigens
3 reactions and 3 genes.

- NAD+ + Prephenate -> CO2 + NADH + 3-(4-hydroxyphenyl)pyruvate in the cytosol. prephenate dehydrogenase (EC 1.3.1.12), encoded by 478749.5.peg.2479.
- 2-Oxoglutarate + L-tyrosine <-> L-glutamate(1-) + 3-(4-hydroxyphenyl)pyruvate in the cytosol. tyrosine transaminase (EC 2.6.1.1, 2.6.1.5, 2.6.1.57), encoded by 478749.5.peg.4180 and 478749.5.peg.4181.
- NADP+ + Prephenate -> NADPH + CO2 + 3-(4-hydroxyphenyl)pyruvate in the cytosol. PrephenateNADP+ oxidoreductase(decarboxylating) (EC 1.3.1.13), encoded by 478749.5.peg.2479.

Genes: 478749.5.peg.2479, 478749.5.peg.4180, 478749.5.peg.4181